Pathway: Nucleotide metabolism - Chlamydia trachomatis IU888
KEGG pathway ctra01232
Organism: Chlamydia trachomatis IU888 (Prokaryotes > Bacteria > Chlamydiota > Chlamydia)
Projected from a reference pathway through KEGG orthologs, so not all of it need apply to this organism.
Class: Pathway map

Deoxyribonucleotide biosynthesis, ADP/GDP/CDP/UDP => dATP/dGTP/dCTP/dUTP (module M00053, complete in this genome):
1) ADP => dADP. dADP + Thioredoxin disulfide + H2O <=> Thioredoxin + ADP (R02017, EC 1.17.4.1). Catalysed by ribonucleoside-diphosphate reductase alpha chain: nrdA (BN442_8401); ribonucleoside-diphosphate reductase beta chain: nrdB (BN442_8411).
2) dADP <=> dATP. ATP + dADP <=> ADP + dATP (R01137, EC 2.7.4.6). Catalysed by nucleoside-diphosphate kinase: ndk (BN442_5081).
3) New starting compound: GDP => dGDP. dGDP + Thioredoxin disulfide + H2O <=> GDP + Thioredoxin (R02019, EC 1.17.4.1). Catalysed by ribonucleoside-diphosphate reductase alpha chain: nrdA; ribonucleoside-diphosphate reductase beta chain: nrdB.
4) dGDP <=> dGTP. ATP + dGDP <=> ADP + dGTP (R01857, EC 2.7.4.6). Catalysed by nucleoside-diphosphate kinase: ndk.
5) New starting compound: CDP => dCDP. dCDP + Thioredoxin disulfide + H2O <=> Thioredoxin + CDP (R02024, EC 1.17.4.1). Catalysed by ribonucleoside-diphosphate reductase alpha chain: nrdA; ribonucleoside-diphosphate reductase beta chain: nrdB.
6) dCDP <=> dCTP. ATP + dCDP <=> ADP + dCTP (R02326, EC 2.7.4.6). Catalysed by nucleoside-diphosphate kinase: ndk.
7) New starting compound: UDP <=> dUDP. dUDP + Thioredoxin disulfide + H2O <=> Thioredoxin + UDP (R02018, EC 1.17.4.1). Catalysed by ribonucleoside-diphosphate reductase alpha chain: nrdA; ribonucleoside-diphosphate reductase beta chain: nrdB.
8) dUDP <=> dUTP. ATP + dUDP <=> ADP + dUTP (R02331, EC 2.7.4.6). Catalysed by nucleoside-diphosphate kinase: ndk.

Pyrimidine ribonucleotide biosynthesis, UMP => UDP/UTP,CDP/CTP (module M00052, complete in this genome):
1) UMP <=> UDP. ATP + UMP <=> ADP + UDP (R00158, EC 2.7.4.22). Catalysed by uridylate kinase: pyrH (BN442_6881).
2) UDP <=> UTP. ATP + UDP <=> ADP + UTP (R00156, EC 2.7.4.6). Catalysed by nucleoside-diphosphate kinase: ndk.
3) UTP => CTP. ATP + UTP + Ammonia <=> ADP + Orthophosphate + CTP (R00571, EC 6.3.4.2). Catalysed by CTP synthase: pyrG (BN442_1821). Alternatively: ATP + UTP + L-Glutamine + H2O <=> ADP + Orthophosphate + CTP + L-Glutamate (R00573, EC 6.3.4.2). Catalysed by CTP synthase: pyrG.
4) CTP <=> CDP. ATP + CDP <=> ADP + CTP (R00570, EC 2.7.4.6). Catalysed by nucleoside-diphosphate kinase: ndk.

Pyrimidine deoxyribonucleotide biosynthesis, UDP => dTTP (module M00938, partly present):
1) UDP <=> dUDP. Reaction R02018 (nrdA, nrdB), as in step 7 of module M00053.
2) dUDP <=> dUTP. Reaction R02331 (ndk), as in step 8 of module M00053.
3) dUTP => dUMP. dUTP + H2O <=> dUMP + Diphosphate (R02100, EC 3.6.1.23). Catalysed by dUTP diphosphatase: dut (BN442_2921).
4) dUMP => dTMP. Reaction R02101 or R06613. No gene is listed for this step.
5) dTMP => dTDP. ATP + dTMP <=> ADP + dTDP (R02094, EC 2.7.4.9). Catalysed by dTMP kinase: tdk (BN442_1871).
6) dTDP <=> dTTP. ATP + dTDP <=> ADP + dTTP (R02093, EC 2.7.4.6). Catalysed by nucleoside-diphosphate kinase: ndk.

Adenine ribonucleotide degradation, AMP => Urate (module M00958, partly present):
1) AMP => IMP. Reaction R00181. No gene is listed for this step.
2) IMP => Inosine. IMP + H2O <=> Inosine + Orthophosphate (R01126, EC 3.1.3.5). Catalysed by 5'/3'-nucleotidase: surE (BN442_2171).
3) From the substrate of step 1: AMP => Adenosine. AMP + H2O <=> Adenosine + Orthophosphate (R00183, EC 3.1.3.5). Catalysed by 5'/3'-nucleotidase: surE.
4) Adenosine => Inosine. Adenosine + H2O <=> Inosine + Ammonia (R01560, EC 3.5.4.4). Catalysed by purine-nucleoside/S-methyl-5'-thioadenosine phosphorylase / adenosine deaminase: BN442_0571.
5) Inosine <=> Hypoxanthine. Inosine + Orthophosphate <=> Hypoxanthine + alpha-D-Ribose 1-phosphate (R01863, EC 2.4.2.1). Catalysed by purine-nucleoside/S-methyl-5'-thioadenosine phosphorylase / adenosine deaminase: BN442_0571.
6) Hypoxanthine => Xanthine. Reaction R01768 or R01769. No gene is listed for this step.
7) Xanthine => Urate. Reaction R02103 or R02107. No gene is listed for this step.

Adenine ribonucleotide biosynthesis, IMP => ADP,ATP (module M00049, partly present):
1) IMP => N6-(1,2-Dicarboxyethyl)-AMP. Reaction R01135. No gene is listed for this step.
2) N6-(1,2-Dicarboxyethyl)-AMP => AMP. Reaction R01083. No gene is listed for this step.
3) AMP <=> ADP. ATP + AMP <=> 2 ADP (R00127, EC 2.7.4.3). Catalysed by adenylate kinase: adk (BN442_1291).
4) ADP <=> ATP. ATP + NDP <=> ADP + Nucleoside triphosphate (R00331, EC 2.7.4.6). Catalysed by nucleoside-diphosphate kinase: ndk.

Guanine ribonucleotide biosynthesis, IMP => GDP,GTP (module M00050, partly present):
1) IMP => Xanthosine 5'-phosphate. Reaction R01130. No gene is listed for this step.
2) Xanthosine 5'-phosphate => GMP. Reaction R01230 or R01231. No gene is listed for this step.
3) GMP <=> GDP. ATP + GMP <=> ADP + GDP (R00332, EC 2.7.4.8). Catalysed by guanylate kinase: gmk (BN442_0301).
4) GDP <=> GTP. ATP + GDP <=> ADP + GTP (R00330, EC 2.7.4.6). Catalysed by nucleoside-diphosphate kinase: ndk.

Guanine ribonucleotide degradation, GMP => Urate (module M00959, partly present):
1) GMP => Guanosine. GMP + H2O <=> Guanosine + Orthophosphate (R01227, EC 3.1.3.5). Catalysed by 5'/3'-nucleotidase: surE.
2) Guanosine <=> Guanine. Guanosine + Orthophosphate <=> Guanine + alpha-D-Ribose 1-phosphate (R02147, EC 2.4.2.1). Catalysed by purine-nucleoside/S-methyl-5'-thioadenosine phosphorylase / adenosine deaminase: BN442_0571.
3) Guanine => Xanthine. Reaction R01676. No gene is listed for this step.
4) Xanthine => Urate. Reaction R02103 or R02107. No gene is listed for this step.

Further reactions:
- AMP => Adenine. AMP + H2O <=> Adenine + D-Ribose 5-phosphate (R00182, EC 3.2.2.4). Catalysed by AMP nucleosidase: amn (BN442_7611).
- dGMP => Deoxyguanosine. dGMP + H2O <=> Deoxyguanosine + Orthophosphate (R01968, EC 3.1.3.5). Catalysed by 5'/3'-nucleotidase: surE.
- dGMP <=> dGDP. ATP + dGMP <=> ADP + dGDP (R02090, EC 2.7.4.8). Catalysed by guanylate kinase: gmk.
- UMP => Uridine. UMP + H2O <=> Uridine + Orthophosphate (R00963, EC 3.1.3.5). Catalysed by 5'/3'-nucleotidase: surE.
- CMP => Cytidine. CMP + H2O <=> Cytidine + Orthophosphate (R00511, EC 3.1.3.5). Catalysed by 5'/3'-nucleotidase: surE.
- CMP <=> CDP. ATP + CMP <=> ADP + CDP (R00512, EC 2.7.4.25). Catalysed by CMP/dCMP kinase: cmk (BN442_4591).
- dUMP => dUDP. ATP + dUMP <=> ADP + dUDP (R02098, EC 2.7.4.9). Catalysed by dTMP kinase: tdk.
- dUMP => Deoxyuridine. dUMP + H2O <=> Deoxyuridine + Orthophosphate (R02102, EC 3.1.3.5). Catalysed by 5'/3'-nucleotidase: surE.
- dCMP => Deoxycytidine. dCMP + H2O <=> Deoxycytidine + Orthophosphate (R01664, EC 3.1.3.5). Catalysed by 5'/3'-nucleotidase: surE.
- dCMP <=> dCDP. ATP + dCMP <=> ADP + dCDP (R01665, EC 2.7.4.25). Catalysed by CMP/dCMP kinase: cmk.
- dCTP => dUTP. dCTP + H2O <=> dUTP + Ammonia (R02325, EC 3.5.4.13). Catalysed by dCTP deaminase: dcd (BN442_0391).
- dTMP => Thymidine. dTMP + H2O <=> Thymidine + Orthophosphate (R01569, EC 3.1.3.5). Catalysed by 5'/3'-nucleotidase: surE.
- dTTP => dTMP. dTTP + H2O <=> dTMP + Diphosphate (R11323, EC 3.6.1.-). Catalysed by nucleoside triphosphate pyrophosphatase: BN442_3521.
- Adenosine <=> Adenine. Adenosine + Orthophosphate <=> Adenine + alpha-D-Ribose 1-phosphate (R01561, EC 2.4.2.1). Catalysed by purine-nucleoside/S-methyl-5'-thioadenosine phosphorylase / adenosine deaminase: BN442_0571.
- Xanthosine 5'-phosphate => Xanthosine. Xanthosine 5'-phosphate + H2O <=> Xanthosine + Orthophosphate (R02719, EC 3.1.3.5). Catalysed by 5'/3'-nucleotidase: surE.
- UTP => UMP. UTP + H2O <=> UMP + Diphosphate (R00662, EC 3.6.1.-). Catalysed by nucleoside triphosphate pyrophosphatase: BN442_3521.
- CTP => CMP. CTP + H2O <=> CMP + Diphosphate (R00515, EC 3.6.1.-). Catalysed by nucleoside triphosphate pyrophosphatase: BN442_3521.
- XTP => Xanthosine 5'-phosphate. XTP + H2O <=> Xanthosine 5'-phosphate + Diphosphate (R02720, EC 3.6.1.66). Catalysed by XTP/dITP diphosphohydrolase: BN442_6141.
- dIDP <=> dITP. ATP + dIDP <=> ADP + dITP (R03530, EC 2.7.4.6). Catalysed by nucleoside-diphosphate kinase: ndk.
- dITP => 2'-Deoxyinosine 5'-phosphate. dITP + H2O <=> 2'-Deoxyinosine 5'-phosphate + Diphosphate (R03531, EC 3.6.1.66). Catalysed by XTP/dITP diphosphohydrolase: BN442_6141.
- 2'-Deoxyinosine 5'-phosphate => Deoxyinosine. 2'-Deoxyinosine 5'-phosphate + H2O <=> Deoxyinosine + Orthophosphate (R12958, EC 3.1.3.5). Catalysed by 5'/3'-nucleotidase: surE.
- IDP <=> ITP. ATP + IDP <=> ADP + ITP (R00722, EC 2.7.4.6). Catalysed by nucleoside-diphosphate kinase: ndk.
- dAMP <=> dADP. ATP + dAMP <=> ADP + dADP (R01547, EC 2.7.4.3). Catalysed by adenylate kinase: adk.
- dAMP => Deoxyadenosine. dAMP + H2O <=> Deoxyadenosine + Orthophosphate (R02088, EC 3.1.3.5). Catalysed by 5'/3'-nucleotidase: surE.

Modules complete in this genome:
- Pyrimidine ribonucleotide biosynthesis, UMP => UDP/UTP,CDP/CTP (M00052)
- Deoxyribonucleotide biosynthesis, ADP/GDP/CDP/UDP => dATP/dGTP/dCTP/dUTP (M00053)
